One subsystem of Gut microbiome atlas model msp_1193, a genome-scale metabolic model of Dialister pneumosintes (metagenomic species pangenome msp_1193): 4 reactions.
The model file names no subsystems; reactions are grouped by the subsystem or pathway that their identifiers have in BiGG, VMH, KEGG or MetaCyc, so a group may be only a fragment of its pathway.

- NADP + Formate => NADPH + CO2 in the cytosol. Formate:NADP+ oxidoreductase (EC 1.2.1.43), no gene assigned.
- ATP + D-fructose-6-phosphate => ADP + D-fructose-1,6-bisphosphate in the cytosol. ATP:D-fructose-6-phosphate 1-phosphotransferase (EC 2.7.1.11), no gene assigned.
- H2O + D-fructose-1,6-bisphosphate => Phosphate + H+ + D-fructose-6-phosphate in the cytosol. D-Fructose-1,6-bisphosphate 1-phosphohydrolase (EC 3.1.3.11), no gene assigned.
- D-fructose-1,6-bisphosphate <=> Glycerone-phosphate + Glyceraldehyde3-phosphate in the cytosol. D-Fructose-1,6-bisphosphate D-glyceraldehyde-3-phosphate-lyase (EC 4.1.2.13), no gene assigned.

Subsystem: Methane metabolism